One subsystem of AGORA2 Helicobacter pylori NQ4053, a genome-scale metabolic model of Helicobacter pylori NQ4053, version 2.01: 15 reactions and 13 genes.
Reactions are grouped by the subsystem they have in other AGORA2 strains.

- L-aspartate + Fumarate → proton + Iminoaspartate + Succinate in the cytoplasm. L-aspartate oxidase (EC 1.4.3.16), no gene assigned.
- Dihydroxyacetone phosphate + Iminoaspartate → 2 Water + hydrogenphosphate + quinolinate(2-) in the cytoplasm. quinolinate synthase (EC 4.1.99.-), encoded by 992027.3.1653.peg.
- 2 proton + 5-Phospho-alpha-D-ribose 1-diphosphate + quinolinate(2-) → Carbon dioxide + Nicotinate D-ribonucleotide + Diphosphate in the cytoplasm. Nicotinate-Nucleotide Diphosphorylase (Carboxylating) (EC 2.4.2.19), encoded by 992027.3.1654.peg.
- ATP + proton + Nicotinate D-ribonucleotide → Deamino-NAD+ + Diphosphate in the cytoplasm. Nicotinate-Nucleotide Adenylyltransferase (EC 2.7.7.1, 2.7.7.18), encoded by 992027.3.1416.peg.
- ATP + Deamino-NAD+ + Ammonium → AMP + proton + Nicotinamide adenine dinucleotide + Diphosphate in the cytoplasm. NAD synthase (nh3) (EC 6.3.1.5, 6.3.5.1), encoded by 992027.3.1078.peg.
- Deamino-NAD+ + Water ⇌ AMP + 2 proton + Nicotinate D-ribonucleotide in the cytoplasm. Deamino-NAD+ Nucleotidohydrolase (EC 3.6.1.9), encoded by WP_000708970.1.
- 5,6-Dimethylbenzimidazole + Nicotinate D-ribonucleotide → N1-(5-Phospho-alpha-D-ribosyl)-5,6-dimethylbenzimidazole + proton + Nicotinate in the cytoplasm. Nicotinate-nucleotide dimethylbenzimidazole phosphoribosyltransferase (EC 2.4.2.21), no gene assigned.
- proton + Nicotinate + 5-Phospho-alpha-D-ribose 1-diphosphate → Nicotinate D-ribonucleotide + Diphosphate in the cytoplasm. NAPRTase (EC 2.4.2.11), encoded by WP_000559398.1.
- proton + Nicotinate + alpha-D-Ribose 1-phosphate ⇌ Nicotinate D-ribonucleoside + hydrogenphosphate in the cytoplasm. nucleotide phosphatase (EC 2.4.2.1), encoded by AYS37_RS05920 or WP_000200507.1 or WP_000725423.1 or WP_000922967.1.
- Water + Nicotinamide adenine dinucleotide → AMP + 2 proton + NMN in the cytoplasm. NAD diphosphatase (EC 3.6.1.22, 3.6.1.9), encoded by WP_000708970.1.
- ATP + proton + NMN → Nicotinamide adenine dinucleotide + Diphosphate in the cytoplasm. nicotinamide-nucleotide adenylyltransferase (EC 2.7.7.1, 2.7.7.18), encoded by AYS37_RS06765.
- ADP + proton + NMN → ATP + N-Ribosylnicotinamide in the cytoplasm. NMN phosphatase (EC 3.1.3.2), encoded by AYS37_RS04900.
- hydrogenphosphate + N-Ribosylnicotinamide ⇌ proton + Nicotinamide + alpha-D-Ribose 1-phosphate in the cytoplasm. Purine-Nucleoside Phosphorylase (EC 2.4.2.-, 2.4.2.1), encoded by AYS37_RS05920 or WP_000922967.1 or WP_000200507.1 or WP_000725423.1.
- ATP + Nicotinamide adenine dinucleotide → ADP + proton + Nicotinamide adenine dinucleotide phosphate in the cytoplasm. NAD Kinase (EC 2.7.1.23), encoded by AYS37_RS07350.
- dTTP + Nicotinamide adenine dinucleotide → dTDP + proton + Nicotinamide adenine dinucleotide phosphate in the cytoplasm. NAD kinase (dTTP) (EC 2.7.1.23), encoded by AYS37_RS07350.

Genes: WP_000708970.1, AYS37_RS07350, 992027.3.1078.peg, WP_000559398.1, AYS37_RS06765, AYS37_RS04900, 992027.3.1416.peg, 992027.3.1654.peg, AYS37_RS05920, WP_000200507.1, WP_000725423.1, WP_000922967.1, 992027.3.1653.peg

Subsystem: NAD metabolism